Alternate Carbon Metabolism in an organism or community that the file does not name
Subsystem of 946_or_mb1_mdr_rdr_dp_mb2_lib_bz_fix (JorgeAEP/JorgeEspejel_MasterThesis), a genome-scale metabolic model of an organism or community that the file does not name. It holds 143 reactions and 173 genes.
The model file names no subsystems; reactions are grouped by the subsystem or pathway that their identifiers have in BiGG, VMH, KEGG or MetaCyc, so a group may be only a fragment of its pathway.

- 2-dehydro-3-deoxy-D-arabinonate <=> Glycolaldehyde + Pyruvate in the cytosol. 2-dehydro-3-deoxy-D-arabinonate Aldolase, encoded by DJGOON_00689 or DJGOON_01711.
- 2-Dehydro-3-deoxy-D-galactonate 6-phosphate <=> Glyceraldehyde 3-phosphate + Pyruvate in the cytosol. 2-dehydro-3-deoxy-6-phosphogalactonate aldolase (EC 4.1.2.21, 4.1.2.55), encoded by DJGOON_05488.
- Glyceraldehyde 3-phosphate + H2O => D-Glyceraldehyde + Phosphate in the cytosol. Glyceraldehyde-3-phosphate phosphatase, encoded by DJGOON_05845.
- D-Glyceraldehyde + H+ + NADH <=> Glycerol + NAD+ in the cytosol. Alcohol dehydrogenase (glycerol) (EC 1.1.1.21, 1.1.1.72), encoded by DJGOON_00147 or DJGOON_00343 or DJGOON_00453 or DJGOON_00750 or DJGOON_03407 or DJGOON_03436 or DJGOON_04564.
- ATP + Glycerol => ADP + Glycerol 3-phosphate + H+ in the cytosol. Glycerol kinase (EC 2.7.1.30), encoded by DJGOON_05193.
- Glycerol 3-phosphate + NADP+ <=> Dihydroxyacetone phosphate + H+ + NADPH in the cytosol. Glycerol-3-phosphate dehydrogenase (NADP) (EC 1.1.1.94), encoded by DJGOON_05902.
- Dihydroxyacetone phosphate + H2O => Dihydroxyacetone + Phosphate in the cytosol. Alkaline phosphatase (EC 3.1.3.1, 3.1.3.2), encoded by DJGOON_05593 or DJGOON_05797.
- Dihydroxyacetone + Phosphoenolpyruvate => Dihydroxyacetone phosphate + Pyruvate in the cytosol. Dihydroxyacetone phosphotransferase (EC 2.7.1.121), encoded by DJGOON_01382 or DJGOON_01383 or (DJGOON_01382 and DJGOON_01383).
- L-Fuculose 1-phosphate <=> Dihydroxyacetone phosphate + L-Lactaldehyde in the cytosol. L-fuculose 1-phosphate aldolase (EC 4.1.2.17), encoded by DJGOON_00056 or DJGOON_01633 or DJGOON_03856 or DJGOON_05661.
- D-Tagatose 1,6-biphosphate <=> Dihydroxyacetone phosphate + Glyceraldehyde 3-phosphate in the cytosol. Tagatose-bisphosphate aldolase (EC 4.1.2.40), no gene assigned.
- H2O + L-Lactaldehyde + NAD+ => 2 H+ + L-Lactate + NADH in the cytosol. Lactaldehyde dehydrogenase (EC 1.2.1.22), encoded by DJGOON_00453 or DJGOON_00802 or DJGOON_03436 or DJGOON_04130.
- H+ + L-Lactaldehyde + NADH <=> (S)-Propane-1,2-diol + NAD+ in the cytosol. Lacaldehyde reductase (S-propane-1,2-diol forming) (EC 1.1.1.77), encoded by DJGOON_00075 or DJGOON_00147 or DJGOON_00750 or DJGOON_00804 or DJGOON_03407.
- Methylisocitrate <=> Pyruvate + Succinate in the cytosol. Methylisocitrate lyase (EC 4.1.3.30), encoded by DJGOON_02515.
- 2-Hydroxyhepta-2-4-dienedioate + H2O => 2,4-Dihydroxyhept-2-enedioate in the cytosol. 2hh24dd hydratase, encoded by DJGOON_02047.
- 2,4-Dihydroxyhept-2-enedioate => Pyruvate + Succinic semialdehyde in the cytosol. 2,4-dihydroxyhept-2-ene-1,7-dioic acid aldolase (EC 4.1.2.52), encoded by DJGOON_02046 or DJGOON_03729 or (DJGOON_02046 and DJGOON_03729).
- D-Ribulose 5-phosphate <=> D-Arabinose 5-phosphate in the cytosol. Arabinose-5-phosphate isomerase (EC 5.3.1.13), encoded by DJGOON_01784 or DJGOON_02424.
- N-acetylmuramate 6-phosphate + H2O => N-Acetyl-D-glucosamine 6-phosphate + D-Lactate in the cytosol. N-acetylmuramate 6-phosphate hydrolase (EC 4.2.1.126), no gene assigned.
- N-Acetyl-D-glucosamine 6-phosphate + H2O => Acetate + D-Glucosamine 6-phosphate in the cytosol. N-acetylglucosamine-6-phosphate deacetylase (EC 3.5.1.25), no gene assigned.
- N-Acetyl-D-mannosamine 6-phosphate <=> N-Acetyl-D-glucosamine 6-phosphate in the cytosol. N-acetylmannosamine 6-phosphate epimerase (EC 5.1.3.9), no gene assigned.
- Adenosine + H2O => Adenine + D-Ribose in the cytosol. Adenosine hydrolase (EC 3.2.2.1, 3.2.2.7, 3.2.2.8), encoded by DJGOON_02540.
- ATP + D-Ribose => ADP + H+ + Alpha-D-Ribose 5-phosphate in the cytosol. Ribokinase (EC 2.7.1.15), encoded by DJGOON_00953 or DJGOON_06400.
- Alpha-D-Ribose 1-phosphate <=> Alpha-D-Ribose 5-phosphate in the cytosol. Phosphopentomutase (EC 5.4.2.2, 5.4.2.7), encoded by DJGOON_05522.
- H2O + Alpha-D-Ribose 5-phosphate => Phosphate + D-Ribose in the cytosol. Ribose 5-phosphate phosphatase, encoded by DJGOON_05593.
- Methanol + NAD+ <=> Formaldehyde + H+ + NADH in the cytosol. Alcohol dehydrogenase (methanol) (EC 1.1.1.244), encoded by DJGOON_00165 or DJGOON_00750 or DJGOON_03407 or DJGOON_04564.
- Butanol + NAD+ <=> Butanal + H+ + NADH in the cytosol. Alcohol dehydrogenase (butanol) (EC 1.1.1.-), encoded by DJGOON_04564.
- Butanal + H2O + NAD+ => Butyrate (n-C4:0) + 2 H+ + NADH in the cytosol. Aldehyde dehydrogenase (butanal, NAD), encoded by DJGOON_00802.
- Acetyl-CoA + Butyrate (n-C4:0) => Acetate + Butanoyl-CoA in the cytosol. Acetyl-CoA:butyrate-CoA transferase (EC 2.8.3.8), encoded by DJGOON_06258.
- H2O + NAD+ + Phenylacetaldehyde <=> 2 H+ + NADH + Phenylacetic acid in the cytosol. Aldehyde dehydrogenase (phenylacetaldehyde, NAD) (EC 1.2.1.39, 1.2.1.5), encoded by DJGOON_00453 or DJGOON_04130.
- ATP + CoA + Phenylacetic acid => AMP + Phenylacetyl-CoA + Diphosphate in the cytosol. Phenylacetate-CoA ligase (EC 6.2.1.30), encoded by DJGOON_02937.
- H+ + NADPH + O2 + Phenylacetyl-CoA => H2O + NADP+ + Ring 1,2-epoxyphenylacetyl-CoA in the cytosol. Ring 1,2-phenylacetyl-CoA epoxidase (NADPH), encoded by (DJGOON_02932 and DJGOON_02933 and DJGOON_02936) or (DJGOON_02932 and DJGOON_02934 and DJGOON_02935 and DJGOON_02936).
- Ring 1,2-epoxyphenylacetyl-CoA <=> 2-oxepin-2(3H)-ylideneacetyl-CoA in the cytosol. Ring 1,2-epoxyphenylacetyl-CoA isomerase (oxepin-CoA forming), encoded by DJGOON_02939.
- 2-oxepin-2(3H)-ylideneacetyl-CoA + 2 H2O + NADP+ => 3-oxo-5,6-dehydrosuberyl-CoA + 2 H+ + NADPH in the cytosol. Oxepin-CoA hydrolase/ 3-oxo-5,6-dehydrosuberyl-CoA semialdehyde dehydrogenase (NADP+), encoded by DJGOON_01877 or DJGOON_02927.
- 3-oxo-5,6-dehydrosuberyl-CoA + CoA => 2,3-dehydroadipyl-CoA + Acetyl-CoA in the cytosol. 3-oxo-5,6-dehydrosuberyl-CoA thiolase (EC 2.3.1.223), encoded by DJGOON_02939 and DJGOON_06256.
- 2,3-dehydroadipyl-CoA + H2O <=> (3S)-3-Hydroxyadipyl-CoA in the cytosol. 2,3-dehydroadipyl-CoA hydratase (EC 4.2.1.17), encoded by DJGOON_02548.
- Acetyl-CoA + Hexanoate (n-C6:0) => Acetate + Hexanoyl-CoA (n-C6:0CoA) in the cytosol. Acetyl-CoA:hexanoate-CoA transferase (EC 2.8.3.8), encoded by DJGOON_06258.
- H2O + Phenylacetyl-CoA => CoA + H+ + Phenylacetic acid in the cytosol. Phenylacetyl-CoA thioesterase, encoded by DJGOON_02938.
- H2O + NADP+ + Propanal => 2 H+ + NADPH + Propionate (n-C3:0) in the cytosol. Aldehyde dehydrogenase (propanal, NADP), encoded by DJGOON_00453.
- ATP + CoA + Propionate (n-C3:0) => ADP + Phosphate + Propanoyl-CoA in the cytosol. Acetate-CoA ligase (ADP-forming) (EC 6.2.1.13), encoded by DJGOON_00622 or DJGOON_01107 or DJGOON_03997.
- NADP+ + Propanoyl-CoA <=> H+ + NADPH + Propenoyl-CoA in the cytosol. Propanoyl-CoA:NADP+ 2-oxidoreductase (EC 1.3.1.-, 1.3.1.84), encoded by DJGOON_00058.
- Phosphate + Propanoyl-CoA => CoA + Propanoyl phosphate in the cytosol. Phosphate acetyltransferase (EC 2.3.1.222, 2.3.1.8), encoded by DJGOON_01078.
- ADP + Propanoyl phosphate <=> ATP + Propionate (n-C3:0) in the cytosol. Propionate kinase (EC 2.7.2.15), encoded by DJGOON_02685 or DJGOON_05617.
- Allantoate + 2 H2O + 2 H+ => CO2 + 2 Ammonium + (-)-Ureidoglycolate in the cytosol. Allantoate amidohydrolase (EC 3.5.3.9), encoded by DJGOON_03290 or DJGOON_05720.
- D-Altronate => 2-Dehydro-3-deoxy-D-gluconate + H2O in the cytosol. Altronate hydrolase (EC 4.2.1.7), encoded by DJGOON_02495 or DJGOON_05612 or DJGOON_05613.
- 2-Dehydro-3-deoxy-D-gluconate + ATP => 2-Dehydro-3-deoxy-D-gluconate 6-phosphate + ADP + H+ in the cytosol. 2-dehydro-3-deoxygluconokinase (EC 2.7.1.178, 2.7.1.45), encoded by DJGOON_05208.
- N-Acetyl-D-mannosamine + ATP => N-Acetyl-D-mannosamine 6-phosphate + ADP + H+ in the cytosol. N-acetyl-D-mannosamine kinase (EC 2.7.1.60), encoded by DJGOON_01509 or DJGOON_02680 or DJGOON_02212.
- L-Arabinose <=> L-Ribulose in the cytosol. L-arabinose isomerase (EC 5.3.1.4, 5.3.1.5), no gene assigned.
- ATP + L-Ribulose => ADP + H+ + L-Ribulose 5-phosphate in the cytosol. L-ribulokinase (L-ribulose) (EC 2.7.1.16), encoded by DJGOON_02147.
- L-Ribulose 5-phosphate <=> D-Xylulose 5-phosphate in the cytosol. L-ribulose-phosphate 4-epimerase (EC 5.1.3.4), encoded by DJGOON_05489.
- L-ascorbate-6-phosphate + H2O => 3-keto-L-gulonate-6-phosphate + H+ in the cytosol. L-ascorbate 6-phosphate lactonase (EC 3.1.1.-), no gene assigned.
- 3-keto-L-gulonate-6-phosphate + H+ => CO2 + L-Xylulose 5-phosphate in the cytosol. 3-keto-L-gulonate 6-phosphate decarboxylase (EC 4.1.1.85), no gene assigned.
- L-Xylulose 5-phosphate => L-Ribulose 5-phosphate in the cytosol. L-xylulose 5-phosphate 3-epimerase (EC 5.-.-.-, 5.1.3.22), no gene assigned.
- H2O + Cyclic diguanosine monophosphate => H+ + 5-Phosphoguanylyl(3->5)guanosine in the cytosol. 3,5-cyclic-nucleotide phosphodiesterase, encoded by DJGOON_00108 or DJGOON_00345 or DJGOON_00775 or DJGOON_01190 or DJGOON_02433 or DJGOON_03743 or DJGOON_03745 or DJGOON_04688 or DJGOON_05379 or DJGOON_05958 or DJGOON_06042.
- Trans-Cinnamate + H+ + NADH + O2 => Cis-3-(3-carboxyethenyl)-3,5-cyclohexadiene-1,2-diol + NAD+ in the cytosol. Cinnamate dioxygenase (EC 1.14.12.19), encoded by (DJGOON_01086 and DJGOON_01087 and DJGOON_03195) or (DJGOON_01086 and DJGOON_01087 and DJGOON_03195 and DJGOON_03196).
- Cis-3-(3-carboxyethenyl)-3,5-cyclohexadiene-1,2-diol + NAD+ => 2,3-dihydroxicinnamic acid + H+ + NADH in the cytosol. 2,3-dihydroxycinnamate dehydrogenase (EC 1.3.1.87), no gene assigned.
- 2,3-dihydroxicinnamic acid + O2 => H+ + 2-hydroxy-6-ketononatrienedioate in the cytosol. 2,3-dihydroxycinnamate 1,2-dioxygenase (EC 1.13.11.16), no gene assigned.
- H2O + 2-hydroxy-6-ketononatrienedioate => Fumarate + H+ + 2-Oxopent-4-enoate in the cytosol. 2-hydroxy-6-ketononotrienedioate hydrolase (EC 3.7.1.14), encoded by DJGOON_00096.
- H2O + 2-Oxopent-4-enoate => 4-Hydroxy-2-oxopentanoate in the cytosol. 2-oxopent-4-enoate hydratase (EC 4.2.1.80), encoded by DJGOON_02047 or DJGOON_04609.
- 4-Hydroxy-2-oxopentanoate => Acetaldehyde + Pyruvate in the cytosol. 4-hydroxy-2-oxopentanoate aldolase (EC 4.1.2.n4, 4.1.3.39), no gene assigned.
- Acetaldehyde + H2O + NAD+ => Acetate + 2 H+ + NADH in the cytosol. Aldehyde dehydrogenase (acetaldehyde, NAD) (EC 1.2.1.3, 1.2.1.5), encoded by DJGOON_00453 or DJGOON_00728 or DJGOON_00802 or DJGOON_03436 or DJGOON_03918 or DJGOON_04130 or DJGOON_04866.
- Acetaldehyde + H2O + NADP+ => Acetate + 2 H+ + NADPH in the cytosol. Aldehyde dehydrogenase (acetaldehyde, NADP) (EC 1.2.1.-, 1.2.1.4, 1.2.1.5), encoded by DJGOON_00453 or DJGOON_00728 or DJGOON_02908 or DJGOON_03199 or DJGOON_04130 or DJGOON_04866.
- Cytidine + H2O => Cytosine + D-Ribose in the cytosol. Cytidine hydrolase (EC 3.2.2.3, 3.2.2.8), encoded by DJGOON_01940 or DJGOON_02540.
- 2,3-diaminopropionate + H2O => 2 Ammonium + Pyruvate in the cytosol. 2,3-diaminopropionate amonnia lyase (EC 4.3.1.15), encoded by DJGOON_00046.
- Diacetylchitobiose-6-phosphate + H2O => N-Acetyl-D-glucosamine 6-phosphate + N-Acetyl-D-glucosamine in the cytosol. Diacetylchitobiose-6-phosphate hydrolase, no gene assigned.
- D-tartrate => H2O + Oxaloacetate in the cytosol. D(-)-tartrate dehydratase (EC 4.2.1.81), encoded by DJGOON_05899.
- D-Fructose 1-phosphate + H2O => D-Fructose + Phosphate in the cytosol. D-fructose 1-phosphate phosphatase, encoded by DJGOON_05593.
- ATP + D-Fructose => ADP + D-Fructose 6-phosphate + H+ in the cytosol. Hexokinase (D-fructose:ATP) (EC 2.7.1.1, 2.7.1.4), encoded by DJGOON_02816.
- D-Fructose 6-phosphate + H2O => D-Fructose + Phosphate in the cytosol. D-fructose 6-phosphate phosphatase, encoded by DJGOON_05593.
- D-Mannitol 1-phosphate + NAD+ <=> D-Fructose 6-phosphate + H+ + NADH in the cytosol. Mannitol-1-phosphate 5-dehydrogenase (EC 1.1.1.17), no gene assigned.
- D-Mannose 6-phosphate <=> D-Fructose 6-phosphate in the cytosol. Mannose-6-phosphate isomerase (EC 5.3.1.8), encoded by DJGOON_02420 or DJGOON_04992.
- NAD+ + D-Sorbitol 6-phosphate <=> D-Fructose 6-phosphate + H+ + NADH in the cytosol. Sorbitol-6-phosphate dehydrogenase (EC 1.1.1.140), encoded by DJGOON_01094.
- H2O + Sucrose 6-phosphate => D-Fructose + D-Glucose 6-phosphate in the cytosol. Beta-fructofuranosidase (EC 3.2.1.26), no gene assigned.
- D-Glucose 1-phosphate <=> D-Glucose 6-phosphate in the cytosol. Phosphoglucomutase (EC 5.4.2.2, 5.4.2.5, 5.4.2.8), encoded by DJGOON_04644 or DJGOON_05522 or DJGOON_05593.
- D-Glucose 6-phosphate + UDPglucose => H+ + Alpha,alpha'-Trehalose 6-phosphate + UDP in the cytosol. Alpha,alpha-trehalose-phosphate synthase (UDP-forming) (EC 2.4.1.15), encoded by DJGOON_02683.
- H2O + Alpha,alpha'-Trehalose 6-phosphate => D-Glucose 6-phosphate + D-Glucose in the cytosol. Trehalose-6-phosphate hydrolase (EC 3.2.1.122, 3.2.1.93), encoded by DJGOON_00268 or DJGOON_03747.
- H2O + Alpha,alpha'-Trehalose 6-phosphate => Phosphate + Trehalose in the cytosol. Trehalose-phosphatase (EC 3.1.3.12), encoded by DJGOON_02685.
- Trehalose <=> Maltose in the cytosol. Maltose trehalose isomerase (EC 5.4.99.16), encoded by DJGOON_03746 or DJGOON_03757.
- Glycerol 2-phosphate + H2O => Glycerol + Phosphate in the cytosol. Glycerol-2-phosphate phosphatase (EC 3.1.3.19), encoded by DJGOON_05366.
- D-Galactarate => 5-Dehydro-4-deoxy-D-glucarate + H2O in the cytosol. Galactarate dehydratase (EC 4.2.1.42), encoded by DJGOON_00181 or DJGOON_03425.
- 5-Dehydro-4-deoxy-D-glucarate => 2 Hydroxy 3 oxopropanoate + Pyruvate in the cytosol. 5 dehydro 4 deoxyglucarate aldolase (EC 4.1.2.20), no gene assigned.
- D-Galactonate => 2-Dehydro-3-deoxy-D-galactonate + H2O in the cytosol. Galactonate dehydratase (EC 4.2.1.140, 4.2.1.6), encoded by DJGOON_04581.
- 2-Dehydro-3-deoxy-D-galactonate + ATP => 2-Dehydro-3-deoxy-D-galactonate 6-phosphate + ADP + H+ in the cytosol. 2-dehydro-3-deoxygalactonokinase (EC 2.7.1.178, 2.7.1.58), encoded by DJGOON_00687.
- D-Glucarate => 5-Dehydro-4-deoxy-D-glucarate + H2O in the cytosol. Glucarate dehydratase (EC 4.2.1.40), encoded by DJGOON_03435.
- Galactitol 1-phosphate + NAD+ <=> H+ + NADH + D-Tagatose 6-phosphate in the cytosol. Galactitol-1-phosphate dehydrogenase (EC 1.1.1.251), encoded by DJGOON_03938.
- 6-Phospho-D-gluconate + H2O => D-Gluconate + Phosphate in the cytosol. Phosphogluconate phosphatase, encoded by DJGOON_05593 or DJGOON_06489.
- D-Gluconate + NAD+ <=> 5-Dehydro-D-gluconate + H+ + NADH in the cytosol. 5-keto-D-gluconate 5-reductase, encoded by DJGOON_02926 or DJGOON_05127.
- 5-Dehydro-D-gluconate + H+ + NADPH => D-Gluconate + NADP+ in the cytosol. 5-dehydro-D-gluconate reductase (EC 1.1.1.69), encoded by DJGOON_05127 or DJGOON_06108.
- 5-Dehydro-D-gluconate + H+ + NADH <=> L-Idonate + NAD+ in the cytosol. L-idonate 5-dehydrogenase (EC 1.1.1.264, 1.1.1.366), encoded by DJGOON_05129.
- 5-Dehydro-D-gluconate + H+ + NADPH => L-Idonate + NADP+ in the cytosol. L-indonate 5-dehydrogenase (NADP) (EC 1.1.1.264), encoded by DJGOON_05129.
- D-Glucuronate <=> D-Fructuronate in the cytosol. Glucuronate isomerase (D-glucuronate) (EC 5.3.1.12), no gene assigned.
- D-Mannonate + NAD+ <=> D-Fructuronate + H+ + NADH in the cytosol. Mannonate oxidoreductase (EC 1.1.1.57), encoded by DJGOON_04582.
- D-Galacturonate <=> D-Tagaturonate in the cytosol. Glucuronate isomerase (D-galacturonate) (EC 5.3.1.12), no gene assigned.
- D-Altronate + NAD+ <=> H+ + NADH + D-Tagaturonate in the cytosol. Tagaturonate reductase (EC 1.1.1.58), no gene assigned.
- 3-Phosphohydroxypyruvate + H2O => Hydroxypyruvate + Phosphate in the cytosol. 3-phosphohydroxypyruvate phosphatase, encoded by DJGOON_03179.
- Hydroxypyruvate <=> 2-Hydroxy-3-oxopropanoate in the cytosol. Hydroxypyruvate isomerase (EC 5.3.1.22), encoded by DJGOON_05753.
- 2-Hydroxy-3-oxopropanoate + H+ + NADH <=> (R)-Glycerate + NAD+ in the cytosol. Tartronate semialdehyde reductase (EC 1.1.1.60), encoded by DJGOON_01636 or DJGOON_05126 or DJGOON_05754.
- H+ + Hydroxypyruvate + NADH => (R)-Glycerate + NAD+ in the cytosol. Hydroxypyruvate reductase (NADH) (EC 1.1.1.26, 1.1.1.29, 1.1.1.81), encoded by DJGOON_00351 or DJGOON_02532 or DJGOON_04354 or DJGOON_05614 or DJGOON_06479.
- H+ + Hydroxypyruvate + NADPH => (R)-Glycerate + NADP+ in the cytosol. Hydroxypyruvate reductase (NADPH) (EC 1.1.1.79, 1.1.1.81), encoded by DJGOON_05614 or DJGOON_05713 or DJGOON_06479.
- 2-Inosose + H+ + NADPH => Myo-Inositol + NADP+ in the cytosol. Ketoinositol reductase, encoded by DJGOON_03638 or DJGOON_04106.
- H2O + Lactose => D-Galactose + D-Glucose in the periplasm. B-galactosidase (EC 3.2.1.108, 3.2.1.23), encoded by DJGOON_00263 or DJGOON_04837.
- D-Malate + NAD+ => CO2 + NADH + Pyruvate in the cytosol. Malate decarboxylating oxidoreductase (decarboxylating) (EC 1.1.1.83), encoded by DJGOON_00395 or DJGOON_02726.
- FAD + Isovaleryl-CoA <=> FADH2 + 3-Methylbut-2-enoyl-CoA in the cytosol. 3-Methylbutanoyl-CoA:(acceptor) 2,3-oxidoreductase (EC 1.3.8.4, 1.3.8.7, 1.3.99.10), encoded by DJGOON_06486.
- 2-Methylcitrate => Cis-2-Methylaconitate + H2O in the cytosol. 2-methylcitrate dehydratase (EC 4.2.1.79), encoded by DJGOON_03013.
- Cis-2-Methylaconitate + H2O <=> Methylisocitrate in the cytosol. 2-methylisocitrate dehydratase (EC 4.2.1.99), encoded by DJGOON_03138 or DJGOON_03142.
- H2O + Maltoheptaose => D-Glucose + Maltohexaose in the cytosol. Maltodextrin glucosidase (maltoheptaose) (EC 3.2.1.20), encoded by DJGOON_03747.
- H2O + Maltohexaose => D-Glucose + Maltopentaose in the cytosol. Maltodextrin glucosidase (maltohexaose) (EC 3.2.1.20), encoded by DJGOON_03747.
- H2O + Maltopentaose => D-Glucose + Maltotetraose in the cytosol. Maltodextrin glucosidase (maltopentaose) (EC 3.2.1.20, 3.2.1.74), encoded by DJGOON_03747.
- H2O + Maltotetraose => D-Glucose + Maltotriose in the cytosol. Maltodextrin glucosidase (maltotetraose), encoded by DJGOON_03747.
- H2O + Maltotriose => D-Glucose + Maltose in the cytosol. Maltodextrin glucosidase (maltotriose) (EC 3.2.1.20), encoded by DJGOON_03747.
- Maltotetraose => Maltosyltrehalose in the cytosol. Maltooligosyltrehalose synthase (maltotetraose), encoded by DJGOON_03761.
- H2O + Maltosyltrehalose => Maltose + Trehalose in the cytosol. Maltooligosyltrehalose trehalohydrolase (maltosyltrehalose), encoded by DJGOON_03760.
- Maltopentaose => Maltotriosyltrehalose in the cytosol. Maltooligosyltrehalose synthase (maltopentaose), encoded by DJGOON_03761.
- H2O + Maltotriosyltrehalose => Maltotriose + Trehalose in the cytosol. Maltooligosyltrehalose trehalohydrolase (maltotriosyltrehalose), no gene assigned.
- Maltohexaose => Maltotetraosyltrehalose in the cytosol. Maltooligosyltrehalose synthase (maltohexaose), encoded by DJGOON_03761.
- H2O + Maltotetraosyltrehalose => Maltotetraose + Trehalose in the cytosol. Maltooligosyltrehalose trehalohydrolase (maltotetraosyltrehalose), no gene assigned.
- Succinyl-CoA => (S)-Methylmalonyl-CoA in the cytosol. Methylmalonyl-CoA mutase, encoded by DJGOON_03953.
- (R)-Methylmalonyl-CoA <=> (S)-Methylmalonyl-CoA in the cytosol. Methylmalonyl-CoA epimerase (EC 5.1.99.1), encoded by DJGOON_00732 or DJGOON_03725.
- Succinyl-CoA => (R)-Methylmalonyl-CoA in the cytosol. Methylmalonyl-CoA mutase (EC 5.4.99.2), encoded by DJGOON_03953.
- D-Mannonate => 2-Dehydro-3-deoxy-D-gluconate + H2O in the cytosol. D-mannonate hydrolyase (EC 4.2.1.8), no gene assigned.
- Maltoheptaose => Maltopentaosyltrehalose in the cytosol. Maltooligosyltrehalose synthase (maltoheptaose), encoded by DJGOON_03761.
- H2O + Maltopentaosyltrehalose => Maltopentaose + Trehalose in the cytosol. Maltooligosyltrehalose trehalohydrolase (maltopentaosyltrehalose), no gene assigned.
- 2-Phosphoglycolate + H2O => Glycolate + Phosphate in the cytosol. Phosphoglycolate phosphatase (EC 3.1.3.18), encoded by DJGOON_01169 or DJGOON_02379 or DJGOON_03082 or DJGOON_03327 or DJGOON_04729 or DJGOON_05845.
- Glycolate + Ubiquinone-8 => Glyoxylate + Ubiquinol-8 in the cytosol. Glycolate oxidase, encoded by DJGOON_02029 and DJGOON_02030 and DJGOON_02031.
- L-Glutamate + Glyoxylate => 2-Oxoglutarate + Glycine in the cytosol. Glycine transaminase (EC 2.6.1.4, 2.6.1.44), encoded by DJGOON_04607.
- 2-Oxoglutarate + O2 + Taurine => Aminoacetaldehyde + CO2 + H+ + Sulfite + Succinate in the cytosol. Taurine dioxygenase (EC 1.14.11.17), encoded by DJGOON_02676.
- Glycolate + Menaquinone 8 => Glyoxylate + Menaquinol 8 in the cytosol. Glycolate oxidase, encoded by DJGOON_04605 or (DJGOON_02029 and DJGOON_02030 and DJGOON_02031).
- 2-Demethylmenaquinone 8 + Glycolate => 2-Demethylmenaquinol 8 + Glyoxylate in the cytosol. Glycolate oxidase, encoded by DJGOON_02029 and DJGOON_02030 and DJGOON_02031.
- D-Mannose 1-phosphate <=> D-Mannose 6-phosphate in the cytosol. Phosphomannomutase (EC 5.4.2.8), encoded by DJGOON_05522.
- H2O + D-Mannose 6-phosphate => D-Mannose + Phosphate in the cytosol. Mannose 6-phosphate phosphatase, encoded by DJGOON_05845.
- 2-Deoxy-D-ribose 1-phosphate <=> 2-Deoxy-D-ribose 5-phosphate in the cytosol. Phosphopentomutase 2 (deoxyribose) (EC 5.4.2.7), no gene assigned.
- 2-Deoxy-D-ribose 5-phosphate => Acetaldehyde + Glyceraldehyde 3-phosphate in the cytosol. Deoxyribose-phosphate aldolase (EC 4.1.2.4), encoded by DJGOON_00956.
- H2O + Sucrose => D-Fructose + D-Glucose in the cytosol. Sucrose hydrolyzing enzyme (EC 2.4.1.10, 2.4.1.4, 2.4.1.9, 3.2.1.10, 3.2.1.20, 3.2.1.26, 3.2.1.48), encoded by DJGOON_03747.
- Ubiquinone-8 + Tricarballylate => Cis-Aconitate + Ubiquinol-8 in the cytosol. Tricarballylate oxidase, encoded by DJGOON_04834 and DJGOON_04835.
- UDPglucose <=> UDPgalactose in the cytosol. UDPglucose 4-epimerase (EC 5.1.3.2), encoded by DJGOON_01224 or DJGOON_01635 or DJGOON_02488 or DJGOON_05731.
- H2O + Uridine => D-Ribose + Uracil in the cytosol. Uridine hydrolase (EC 3.2.2.3), encoded by DJGOON_01940 or DJGOON_02540.
- FAD + Pentanoyl-CoA <=> FADH2 + Pent-2-enoyl-CoA in the cytosol. Acyl-CoA dehydrogenase (pentanoyl-CoA), encoded by DJGOON_00890 or DJGOON_02549 or DJGOON_02550 or DJGOON_03014 or DJGOON_03139 or DJGOON_04623 or DJGOON_06492.
- ATP + D-Xylulose => ADP + H+ + D-Xylulose 5-phosphate in the cytosol. Xylulokinase (EC 2.7.1.17), encoded by DJGOON_00814 or DJGOON_02818.
- ATP + L-Xylulose => ADP + H+ + L-Xylulose 5-phosphate in the cytosol. L-xylulokinase (EC 2.7.1.53), encoded by DJGOON_02181.
- Formyl-CoA(4-) + Oxalate <=> Formate + Oxalyl-CoA in the cytosol. Formyl-CoA Transferase (EC 2.8.3.16), encoded by DJGOON_06309.
- H+ + Oxalyl-CoA => CO2 + Formyl-CoA(4-) in the cytosol. Oxalyl-CoA decarboxylase (EC 4.1.1.8), encoded by DJGOON_06310.
- Gamma-glutamyl-gamma-butyraldehyde + H2O + NADP+ <=> Gamma-glutamyl-gamma aminobutyric acid + 2 H+ + NADPH in the cytosol. Gamma-glutamyl-gamma aminobutyric acid dehydrogenase (EC 1.2.1.-), encoded by DJGOON_00802.
- Gamma-glutamyl-gamma aminobutyric acid + H2O => 4-Aminobutanoate + L-Glutamate in the cytosol. Gamma-glutamyl-gamma-aminobutyric acid hydrolase (EC 3.5.1.94), encoded by DJGOON_01697.
- ATP + L-Glutamate + Putrescine => ADP + Gamma-glutamyl-putrescine + H+ + Phosphate in the cytosol. Gamma glutamyl putrescine synthase (EC 6.3.1.11), no gene assigned.
- Gamma-glutamyl-putrescine + H2O + O2 => Gamma-glutamyl-gamma-butyraldehyde + Hydrogen peroxide + Ammonium in the cytosol. Gamma glutamyl putrescine oxidase, encoded by DJGOON_03788.

Genes: DJGOON_00689, DJGOON_01711, DJGOON_02047, DJGOON_05127, DJGOON_06108, DJGOON_02926, DJGOON_01784, DJGOON_02424, DJGOON_00622, DJGOON_01107, DJGOON_03997, DJGOON_02540, DJGOON_00165, DJGOON_00750, DJGOON_03407, DJGOON_04564, DJGOON_00147, DJGOON_00343, DJGOON_00453, DJGOON_03436, DJGOON_04130, DJGOON_00728, DJGOON_00802, DJGOON_03918, DJGOON_04866, DJGOON_02908, DJGOON_03199, DJGOON_05593, DJGOON_05797, DJGOON_03290, DJGOON_05720, DJGOON_02495, DJGOON_05612, DJGOON_05613, DJGOON_01509, DJGOON_02680, DJGOON_02212, DJGOON_06258, DJGOON_00108, DJGOON_00345, DJGOON_00775, DJGOON_01190, DJGOON_02433, DJGOON_03743, DJGOON_03745, DJGOON_04688, DJGOON_05379, DJGOON_05958, DJGOON_06042, DJGOON_01086, DJGOON_01087, DJGOON_03195, DJGOON_03196, DJGOON_01940, DJGOON_00046, DJGOON_00687, DJGOON_05208, DJGOON_05488, DJGOON_02548, DJGOON_01382, DJGOON_01383, DJGOON_02046, DJGOON_03729, DJGOON_00956, DJGOON_05899, DJGOON_00056, DJGOON_01633, DJGOON_03856, DJGOON_05661, DJGOON_06309, DJGOON_05366, DJGOON_05902, DJGOON_00181, DJGOON_03425, DJGOON_04581, DJGOON_05845, DJGOON_01697, DJGOON_03788, DJGOON_03435, DJGOON_03938, DJGOON_02029, DJGOON_02030, DJGOON_02031, DJGOON_04605, DJGOON_05193, DJGOON_04607, DJGOON_06489, DJGOON_02816, DJGOON_00096, DJGOON_05753, DJGOON_03179, DJGOON_00351, DJGOON_02532, DJGOON_04354, DJGOON_05614, DJGOON_06479, DJGOON_05713, DJGOON_05129, DJGOON_03638, DJGOON_04106, DJGOON_00263, DJGOON_04837, DJGOON_00075, DJGOON_00804, DJGOON_00395, DJGOON_02726, DJGOON_02420, DJGOON_04992, DJGOON_04582, DJGOON_06486, DJGOON_03013, DJGOON_02515, DJGOON_03138, DJGOON_03142, DJGOON_03747, DJGOON_00732, DJGOON_03725, DJGOON_03953, DJGOON_03760, DJGOON_03761, DJGOON_03746, DJGOON_03757, DJGOON_04609, DJGOON_06310, DJGOON_01877, DJGOON_02927, DJGOON_02939, DJGOON_06256, DJGOON_02932, DJGOON_02933, DJGOON_02936, DJGOON_02934, DJGOON_02935, DJGOON_02937, DJGOON_02938, DJGOON_00058, DJGOON_01169, DJGOON_02379, DJGOON_03082, DJGOON_03327, DJGOON_04729, DJGOON_04644, DJGOON_05522, DJGOON_02685, DJGOON_05617, DJGOON_01078, DJGOON_00953, DJGOON_06400, DJGOON_02147, DJGOON_05489, DJGOON_01094, DJGOON_02676, DJGOON_04834, DJGOON_04835, DJGOON_00268, DJGOON_02683, DJGOON_01636, DJGOON_05126, DJGOON_05754, DJGOON_01224, DJGOON_01635, DJGOON_02488, DJGOON_05731, DJGOON_00890, DJGOON_02549, DJGOON_02550, DJGOON_03014, DJGOON_03139, DJGOON_04623, DJGOON_06492, DJGOON_00814, DJGOON_02818, DJGOON_02181